Model Exported from COBRA Toolbox (emilpaulitz/PCM): galactolipid synthesis, prokaryotic pathway
Organism: an organism or community that the file does not name
26 reactions and 4 genes.

reaction | equation | compartment | EC | gene rule | PMID
MGDGS_h1: monogalactosyldiacylglycerol synthase | UDP-alpha-D-galactose [chloroplast] + [GL0201] DG(16:0/16:0) [chloroplastMembrane] → Uridine diphosphate [chloroplast] + H+, proton [chloroplast] + [GL0501] MGDG(16:0/16:0) [chloroplastMembrane] | several | 2.4.1.46 | - | 11553816
FAD5_h1: palmitoyl-(glycerolipid) 7-desaturase | O2, oxygen [chloroplast] + 2 H+, proton [chloroplast] + 2 Reduced ferredoxin [chloroplast] + [GL0501] MGDG(16:0/16:0) [chloroplastMembrane] → 2 H2O, water [chloroplast] + 2 Oxidized ferredoxin [chloroplast] + [GL0501] MGDG(16:0/16:1(7Z)) [chloroplastMembrane] | several | 1.14.19.42 | ATBla_1_3G25000 | 15579662
FAD5_h2: palmitoyl-(glycerolipid) 7-desaturase | O2, oxygen [chloroplast] + 2 H+, proton [chloroplast] + 2 Reduced ferredoxin [chloroplast] + [GL0501] MGDG(16:0/16:1(7Z)) [chloroplastMembrane] → 2 H2O, water [chloroplast] + 2 Oxidized ferredoxin [chloroplast] + [GL0501] MGDG(16:1(7Z)/16:1(7Z)) [chloroplastMembrane] | several | 1.14.19.42 | ATBla_1_3G25000 | 15579662
FAD6_h1: omega-6 fatty acid desaturase, chloroplastic | O2, oxygen [chloroplast] + 2 H+, proton [chloroplast] + 2 Reduced ferredoxin [chloroplast] + [GL0501] MGDG(16:1(7Z)/16:1(7Z)) [chloroplastMembrane] → 2 H2O, water [chloroplast] + 2 Oxidized ferredoxin [chloroplast] + [GL0501] MGDG(16:1(7Z)/16:2(7Z,10Z)) [chloroplastMembrane] | several | 1.14.19.23 | ATBla_1_4G37880 | -
FAD6_h2: omega-6 fatty acid desaturase, chloroplastic | O2, oxygen [chloroplast] + 2 H+, proton [chloroplast] + 2 Reduced ferredoxin [chloroplast] + [GL0501] MGDG(16:1(7Z)/16:2(7Z,10Z)) [chloroplastMembrane] → 2 H2O, water [chloroplast] + 2 Oxidized ferredoxin [chloroplast] + [GL0501] MGDG(16:2(7Z,10Z)/16:2(7Z,10Z)) [chloroplastMembrane] | several | 1.14.19.23 | ATBla_1_4G37880 | -
FAD7_8_h1: sn-2 acyl-lipid omega-3 desaturase, chloroplastic | O2, oxygen [chloroplast] + 2 H+, proton [chloroplast] + 2 Reduced ferredoxin [chloroplast] + [GL0501] MGDG(16:2(7Z,10Z)/16:2(7Z,10Z)) [chloroplastMembrane] → 2 H2O, water [chloroplast] + 2 Oxidized ferredoxin [chloroplast] + [GL0501] MGDG(16:2(7Z,10Z)/16:3(7Z,10Z,13Z)) [chloroplastMembrane] | several | 1.14.19.35 | ATBla_1_3G19980 or ATBla_1_5G14400 | 15545277
FAD6_h7: omega-6 fatty acid desaturase, chloroplastic | O2, oxygen [chloroplast] + 2 H+, proton [chloroplast] + 2 Reduced ferredoxin [chloroplast] + [GL0501] MGDG(16:0/16:1(7Z)) [chloroplastMembrane] → 2 H2O, water [chloroplast] + 2 Oxidized ferredoxin [chloroplast] + [GL0501] MGDG(16:0/16:2(7Z,10Z)) [chloroplastMembrane] | several | 1.14.19.23 | ATBla_1_4G37880 | -
FAD7_8_h2: sn-2 acyl-lipid omega-3 desaturase, chloroplastic | O2, oxygen [chloroplast] + 2 H+, proton [chloroplast] + 2 Reduced ferredoxin [chloroplast] + [GL0501] MGDG(16:0/16:2(7Z,10Z)) [chloroplastMembrane] → 2 H2O, water [chloroplast] + 2 Oxidized ferredoxin [chloroplast] + [GL0501] MGDG(16:0/16:3(7Z,10Z,13Z)) [chloroplastMembrane] | several | 1.14.19.35 | ATBla_1_3G19980 or ATBla_1_5G14400 | 15545277
FAD5_h3: palmitoyl-(glycerolipid) 7-desaturase | O2, oxygen [chloroplast] + 2 H+, proton [chloroplast] + 2 Reduced ferredoxin [chloroplast] + [GL0501] MGDG(18:1(9Z)/16:0), prokaryotic [chloroplastMembrane] → 2 H2O, water [chloroplast] + 2 Oxidized ferredoxin [chloroplast] + [GL0501] MGDG(18:1(9Z)/16:1(7Z)), prokaryotic [chloroplastMembrane] | several | 1.14.19.42 | ATBla_1_3G25000 | 15579662
FAD6_h3: omega-6 fatty acid desaturase, chloroplastic | O2, oxygen [chloroplast] + 2 H+, proton [chloroplast] + 2 Reduced ferredoxin [chloroplast] + [GL0501] MGDG(18:1(9Z)/16:1(7Z)), prokaryotic [chloroplastMembrane] → 2 H2O, water [chloroplast] + 2 Oxidized ferredoxin [chloroplast] + [GL0501] MGDG(18:2(9Z,12Z)/16:1(7Z)), prokaryotic [chloroplastMembrane] | several | 1.14.19.23 | ATBla_1_4G37880 | -
FAD6_h5: omega-6 fatty acid desaturase, chloroplastic | O2, oxygen [chloroplast] + 2 H+, proton [chloroplast] + 2 Reduced ferredoxin [chloroplast] + [GL0501] MGDG(18:2(9Z,12Z)/16:1(7Z)), prokaryotic [chloroplastMembrane] → 2 H2O, water [chloroplast] + 2 Oxidized ferredoxin [chloroplast] + [GL0501] MGDG(18:2(9Z,12Z)/16:2(7Z,10Z)), prokaryotic [chloroplastMembrane] | several | 1.14.19.23 | ATBla_1_4G37880 | -
FAD7_8_h3: sn-2 acyl-lipid omega-3 desaturase, chloroplastic | O2, oxygen [chloroplast] + 2 H+, proton [chloroplast] + 2 Reduced ferredoxin [chloroplast] + [GL0501] MGDG(18:2(9Z,12Z)/16:2(7Z,10Z)), prokaryotic [chloroplastMembrane] → 2 H2O, water [chloroplast] + 2 Oxidized ferredoxin [chloroplast] + [GL0501] MGDG(18:2(9Z,12Z)/16:3(7Z,10Z,13Z)), prokaryotic [chloroplastMembrane] | several | 1.14.19.35 | ATBla_1_3G19980 or ATBla_1_5G14400 | 15545277
FAD7_8_h5: sn-2 acyl-lipid omega-3 desaturase, chloroplastic | O2, oxygen [chloroplast] + 2 H+, proton [chloroplast] + 2 Reduced ferredoxin [chloroplast] + [GL0501] MGDG(18:2(9Z,12Z)/16:3(7Z,10Z,13Z)), prokaryotic [chloroplastMembrane] → 2 H2O, water [chloroplast] + 2 Oxidized ferredoxin [chloroplast] + [GL0501] MGDG(18:3(9Z,12Z,15Z)/16:3(7Z,10Z,13Z)), prokaryotic [chloroplastMembrane] | several | 1.14.19.35 | ATBla_1_3G19980 or ATBla_1_5G14400 | 15545277
FAD7_8_h4: sn-2 acyl-lipid omega-3 desaturase, chloroplastic | O2, oxygen [chloroplast] + 2 H+, proton [chloroplast] + 2 Reduced ferredoxin [chloroplast] + [GL0501] MGDG(18:2(9Z,12Z)/16:2(7Z,10Z)), prokaryotic [chloroplastMembrane] → 2 H2O, water [chloroplast] + 2 Oxidized ferredoxin [chloroplast] + [GL0501] MGDG(18:3(9Z,12Z,15Z)/16:2(7Z,10Z)), prokaryotic [chloroplastMembrane] | several | 1.14.19.35 | ATBla_1_3G19980 or ATBla_1_5G14400 | 15545277
FAD7_8_h6: sn-2 acyl-lipid omega-3 desaturase, chloroplastic | O2, oxygen [chloroplast] + 2 H+, proton [chloroplast] + 2 Reduced ferredoxin [chloroplast] + [GL0501] MGDG(18:3(9Z,12Z,15Z)/16:2(7Z,10Z)), prokaryotic [chloroplastMembrane] → 2 H2O, water [chloroplast] + 2 Oxidized ferredoxin [chloroplast] + [GL0501] MGDG(18:3(9Z,12Z,15Z)/16:3(7Z,10Z,13Z)), prokaryotic [chloroplastMembrane] | several | 1.14.19.35 | ATBla_1_3G19980 or ATBla_1_5G14400 | 15545277
FAD6_h4: omega-6 fatty acid desaturase, chloroplastic | O2, oxygen [chloroplast] + 2 H+, proton [chloroplast] + 2 Reduced ferredoxin [chloroplast] + [GL0501] MGDG(18:1(9Z)/16:1(7Z)), prokaryotic [chloroplastMembrane] → 2 H2O, water [chloroplast] + 2 Oxidized ferredoxin [chloroplast] + [GL0501] MGDG(18:1(9Z)/16:2(7Z,10Z)), prokaryotic [chloroplastMembrane] | several | 1.14.19.23 | ATBla_1_4G37880 | -
FAD6_h6: omega-6 fatty acid desaturase, chloroplastic | O2, oxygen [chloroplast] + 2 H+, proton [chloroplast] + 2 Reduced ferredoxin [chloroplast] + [GL0501] MGDG(18:1(9Z)/16:2(7Z,10Z)), prokaryotic [chloroplastMembrane] → 2 H2O, water [chloroplast] + 2 Oxidized ferredoxin [chloroplast] + [GL0501] MGDG(18:2(9Z,12Z)/16:2(7Z,10Z)), prokaryotic [chloroplastMembrane] | several | 1.14.19.23 | ATBla_1_4G37880 | -
FAD6_h10: omega-6 fatty acid desaturase, chloroplastic | O2, oxygen [chloroplast] + 2 H+, proton [chloroplast] + 2 Reduced ferredoxin [chloroplast] + [GL0501] DGDG(18:1(9Z)/16:0), prokaryotic [chloroplastMembrane] → 2 H2O, water [chloroplast] + 2 Oxidized ferredoxin [chloroplast] + [GL0501] DGDG(18:2(9Z,12Z)/16:0), prokaryotic [chloroplastMembrane] | several | 1.14.19.23 | ATBla_1_4G37880 | -
FAD7_8_h8: sn-2 acyl-lipid omega-3 desaturase, chloroplastic | O2, oxygen [chloroplast] + 2 H+, proton [chloroplast] + 2 Reduced ferredoxin [chloroplast] + [GL0501] DGDG(18:2(9Z,12Z)/16:0), prokaryotic [chloroplastMembrane] → 2 H2O, water [chloroplast] + 2 Oxidized ferredoxin [chloroplast] + [GL0501] DGDG(18:3(9Z,12Z,15Z)/16:0), prokaryotic [chloroplastMembrane] | several | 1.14.19.35 | ATBla_1_3G19980 or ATBla_1_5G14400 | 15545277
FAD6_h11: omega-6 fatty acid desaturase, chloroplastic | O2, oxygen [chloroplast] + 2 H+, proton [chloroplast] + 2 Reduced ferredoxin [chloroplast] + [GL0501] DGDG(18:1(9Z)/16:2(7Z,10Z)), prokaryotic [chloroplastMembrane] → 2 H2O, water [chloroplast] + 2 Oxidized ferredoxin [chloroplast] + [GL0501] DGDG(18:2(9Z,12Z)/16:2(7Z,10Z)), prokaryotic [chloroplastMembrane] | several | 1.14.19.23 | ATBla_1_4G37880 | -
FAD7_8_h9: sn-2 acyl-lipid omega-3 desaturase, chloroplastic | O2, oxygen [chloroplast] + 2 H+, proton [chloroplast] + 2 Reduced ferredoxin [chloroplast] + [GL0501] DGDG(18:2(9Z,12Z)/16:2(7Z,10Z)), prokaryotic [chloroplastMembrane] → 2 H2O, water [chloroplast] + 2 Oxidized ferredoxin [chloroplast] + [GL0501] DGDG(18:3(9Z,12Z,15Z)/16:2(7Z,10Z)), prokaryotic [chloroplastMembrane] | several | 1.14.19.35 | ATBla_1_3G19980 or ATBla_1_5G14400 | 15545277
FAD6_h8: omega-6 fatty acid desaturase, chloroplastic | O2, oxygen [chloroplast] + 2 H+, proton [chloroplast] + 2 Reduced ferredoxin [chloroplast] + [GL0501] DGDG(16:1(7Z)/16:1(7Z)) [chloroplastMembrane] → 2 H2O, water [chloroplast] + 2 Oxidized ferredoxin [chloroplast] + [GL0501] DGDG(16:1(7Z)_16:2(7Z,10Z)) [chloroplastMembrane] | several | 1.14.19.23 | ATBla_1_4G37880 | -
FAD6_h9: omega-6 fatty acid desaturase, chloroplastic | O2, oxygen [chloroplast] + 2 H+, proton [chloroplast] + 2 Reduced ferredoxin [chloroplast] + [GL0501] DGDG(16:1(7Z)_16:2(7Z,10Z)) [chloroplastMembrane] → 2 H2O, water [chloroplast] + 2 Oxidized ferredoxin [chloroplast] + [GL0501] DGDG(16:2(7Z,10Z)/16:2(7Z,10Z)) [chloroplastMembrane] | several | 1.14.19.23 | ATBla_1_4G37880 | -
FAD7_8_h7: sn-2 acyl-lipid omega-3 desaturase, chloroplastic | O2, oxygen [chloroplast] + 2 H+, proton [chloroplast] + 2 Reduced ferredoxin [chloroplast] + [GL0501] DGDG(16:2(7Z,10Z)/16:2(7Z,10Z)) [chloroplastMembrane] → 2 H2O, water [chloroplast] + 2 Oxidized ferredoxin [chloroplast] + [GL0501] DGDG(16:2(7Z,10Z)/16:3(7Z,10Z,13Z)) [chloroplastMembrane] | several | 1.14.19.35 | ATBla_1_3G19980 or ATBla_1_5G14400 | 15545277
FAD7_8_h10: sn-2 acyl-lipid omega-3 desaturase, chloroplastic | O2, oxygen [chloroplast] + 2 H+, proton [chloroplast] + 2 Reduced ferredoxin [chloroplast] + [GL0501] DGDG(18:2(9Z,12Z)/16:3(7Z,10Z,13Z)), prokaryotic [chloroplastMembrane] → 2 H2O, water [chloroplast] + 2 Oxidized ferredoxin [chloroplast] + [GL0501] DGDG(18:3(9Z,12Z,15Z)/16:3(7Z,10Z,13Z)), prokaryotic [chloroplastMembrane] | several | 1.14.19.35 | ATBla_1_3G19980 or ATBla_1_5G14400 | 15545277
MGDGS_h2: monogalactosyldiacylglycerol synthase | UDP-alpha-D-galactose [chloroplast] + [GL0201] DG(18:1(9Z)/16:0), prokaryotic [chloroplastMembrane] → Uridine diphosphate [chloroplast] + H+, proton [chloroplast] + [GL0501] MGDG(18:1(9Z)/16:0), prokaryotic [chloroplastMembrane] | several | 2.4.1.46 | - | 11553816